A KEGG organism pathway
Organism: Chlamydia trachomatis L2b/LST (Prokaryotes > Bacteria > Chlamydiota > Chlamydia)
Genes are placed on KEGG's reference pathway by orthology. The organism may not use every step.

[Reaction sequence 1 (genes listed for only part of it)]
1. UDP-N-acetyl-alpha-D-glucosamine => UDP-3-O-(3-hydroxytetradecanoyl)-N-acetylglucosamine. (3R)-3-Hydroxytetradecanoyl-[acyl-carrier protein] + UDP-N-acetyl-alpha-D-glucosamine <=> Acyl-carrier protein + UDP-3-O-(3-hydroxytetradecanoyl)-N-acetylglucosamine (R04567, EC 2.3.1.129). Catalysed by UDP-N-acetylglucosamine acyltransferase: L2BLST_00557.
2. UDP-3-O-(3-hydroxytetradecanoyl)-N-acetylglucosamine => UDP-3-O-(3-hydroxytetradecanoyl)-D-glucosamine. UDP-3-O-(3-hydroxytetradecanoyl)-N-acetylglucosamine + H2O <=> UDP-3-O-(3-hydroxytetradecanoyl)-D-glucosamine + Acetate (R04587, EC 3.5.1.108). Catalysed by UDP-3-O-[3-hydroxymyristoyl] N-acetylglucosamine deacetylase: L2BLST_00559.
3. UDP-3-O-(3-hydroxytetradecanoyl)-D-glucosamine => UDP-2,3-bis(3-hydroxytetradecanoyl)glucosamine. UDP-3-O-(3-hydroxytetradecanoyl)-D-glucosamine + (3R)-3-Hydroxytetradecanoyl-[acyl-carrier protein] <=> UDP-2,3-bis(3-hydroxytetradecanoyl)glucosamine + Acyl-carrier protein (R04550, EC 2.3.1.191). Catalysed by UDP-3-O-[3-hydroxymyristoyl] glucosamine N-acyltransferase: L2BLST_00248.
4. UDP-2,3-bis(3-hydroxytetradecanoyl)glucosamine => Lipid X. Reaction R04549. No gene is listed for this step.
5. UDP-2,3-bis(3-hydroxytetradecanoyl)glucosamine + Lipid X => Lipid A disaccharide. UDP-2,3-bis(3-hydroxytetradecanoyl)glucosamine + Lipid X <=> UDP + Lipid A disaccharide (R04606, EC 2.4.1.182). Catalysed by lipid-A-disaccharide synthase: L2BLST_00425.
6. Lipid A disaccharide => 2,3,2'3'-Tetrakis(3-hydroxytetradecanoyl)-D-glucosaminyl-1,6-beta-D-glucosamine 1,4'-bisphosphate. ATP + Lipid A disaccharide <=> ADP + 2,3,2'3'-Tetrakis(3-hydroxytetradecanoyl)-D-glucosaminyl-1,6-beta-D-glucosamine 1,4'-bisphosphate (R04657, EC 2.7.1.130). Catalysed by tetraacyldisaccharide 4'-kinase: L2BLST_00416.
7. 2,3,2'3'-Tetrakis(3-hydroxytetradecanoyl)-D-glucosaminyl-1,6-beta-D-glucosamine 1,4'-bisphosphate => 3-Deoxy-D-manno-octulosonyl-lipid IV(A). 2,3,2'3'-Tetrakis(3-hydroxytetradecanoyl)-D-glucosaminyl-1,6-beta-D-glucosamine 1,4'-bisphosphate + CMP-3-deoxy-D-manno-octulosonate <=> 3-Deoxy-D-manno-octulosonyl-lipid IV(A) + CMP (R04658, EC 2.4.99.12). Catalysed by 3-deoxy-D-manno-octulosonic-acid transferase: L2BLST_00211.
8. 3-Deoxy-D-manno-octulosonyl-lipid IV(A) => KDO2-lipid IVA. 3-Deoxy-D-manno-octulosonyl-lipid IV(A) + CMP-3-deoxy-D-manno-octulosonate <=> KDO2-lipid IVA + CMP (R05074, EC 2.4.99.13). Catalysed by 3-deoxy-D-manno-octulosonic-acid transferase: L2BLST_00211.
9. KDO2-lipid IVA => Lauroyl-KDO2-lipid IV(A). Dodecanoyl-[acyl-carrier protein] + KDO2-lipid IVA <=> Lauroyl-KDO2-lipid IV(A) + Acyl-carrier protein (R05146, EC 2.3.1.241). Catalysed by Kdo2-lipid IVA lauroyltransferase/acyltransferase: L2BLST_00011.
10. Lauroyl-KDO2-lipid IV(A) => KDO2-lipid A. Reaction R05075. No gene is listed for this step.

[Further reactions]
Octadecanoyl-[acyl-carrier protein] + H. pylori KDO2-lipid IVA <=> Stearoyl-KDO2-lipid IVA + Acyl-carrier protein (R12193, EC 2.3.1.-). Catalysed by Kdo2-lipid IVA lauroyltransferase/acyltransferase: L2BLST_00011.
3-Deoxy-D-manno-octulosonyl-lipid IV(A) + CMP-3-deoxy-D-manno-octulosonate <=> Di[3-deoxy-D-manno-octulosonyl]-lipid IV(A) + CMP (R06285, EC 2.4.99.13). Catalysed by 3-deoxy-D-manno-octulosonic-acid transferase: L2BLST_00211.

Name of this pathway: Lipopolysaccharide biosynthesis - Chlamydia trachomatis L2b/LST
KEGG pathway ctrl00540
Class: Metabolism > Glycan biosynthesis and metabolism
